Stanieria-Cyanosphaera (paromita98/RECONSTRUCTION-OF-GENOME-SCALE-METABOLIC-MODEL): glycerol-3-phosphate to hydrogen peroxide electron transport
Organism: Stanieria cyanosphaera
7 reactions.

- Glycerol-3-phosphate + Menaquinone 7 => Glycerone-phosphate + mql7 in the cytosol. glycerol-3-phosphate dehydrogenase (menaquinone 7) (EC 1.1.5.3), no gene assigned.
- Glycerol-3-phosphate + Ubiquinone-8 => Glycerone-phosphate + Ubiquinol-8 in the cytosol. sn-glycerol 3-phosphate:ubiquinone-8 oxidoreductase (EC 1.1.5.3), no gene assigned.
- Glycerol-3-phosphate + Menaquinone 8 => Glycerone-phosphate + Menaquinol 8 in the cytosol. glycerol-3-phosphate dehydrogenase (menaquinone-8) (EC 1.1.5.3), no gene assigned.
- Glycerol-3-phosphate + 2-Demethylmenaquinone 8 => Glycerone-phosphate + 2-Demethylmenaquinol 8 in the cytosol. anaerobic glycerol-3-phosphate dehydrogenase (EC 1.1.5.3), no gene assigned.
- Glycerol-3-phosphate + methylmenaquinone 7 => Glycerone-phosphate + methymenaquinol 7 in the cytosol. glycerol-3-phosphate dehydrogenase (methylmenaquinone 7) (EC 1.1.5.3), no gene assigned.
- Glycerol-3-phosphate + Q => Glycerone-phosphate + QH2 in the cytosol. sn-glycerol 3-phosphate:ubiquinone oxidoreductase (EC 1.1.5.3), no gene assigned.
- Glycerol-3-phosphate + Chinone => Glycerone-phosphate + Quinol in the cytosol. sn-glycerol 3-phosphate:quinone oxidoreductase (EC 1.1.5.3), no gene assigned.